Propanoate metabolism in Streptomyces leeuwenhoekii
Subsystem of KBase model GCF_001013905.1, a genome-scale metabolic model of Streptomyces leeuwenhoekii. It holds 6 reactions and 6 genes.
The model file names no subsystems; reactions are grouped by the subsystem or pathway that their identifiers have in BiGG, VMH, KEGG or MetaCyc, so a group may be only a fragment of its pathway.

reaction | equation | compartment | EC | gene rule | PMID
rxn00671_c0: 2-Methyl-3-oxopropanoate:NAD+ oxidoreductase (CoA-propanoylating) | NAD + CoA + 3-Oxo-2-methylpropanoate ⇌ NADH + CO2 + Propionyl-CoA | cytosol | 1.2.1.27 | ABM27_RS23750 | -
rxn00670_c0: propanoyl-CoA:phosphate propanoyltransferase | Phosphate + Propionyl-CoA ⇌ CoA + Propionyl phosphate | cytosol | 2.3.1.-, 2.3.1.222, 2.3.1.8 | ABM27_RS12325 | -
rxn00985_c0: ATP:propanoate phosphotransferase | ATP + Propionate ⇌ ADP + Propionyl phosphate | cytosol | 2.7.2.1, 2.7.2.15 | ABM27_RS12330 | -
rxn00669_c0: Propanoate:CoA ligase (ADP-forming) | ATP + CoA + Propionate ⇌ ADP + Phosphate + Propionyl-CoA | cytosol | 6.2.1.13 | ABM27_RS24145 and ABM27_RS08555 and ABM27_RS17565 | -
rxn00986_c0: ATP:propanoate adenylyltransferase | PPi + Propionyladenylate → ATP + Propionate | cytosol | 6.2.1.1, 6.2.1.17 | ABM27_RS24145 and ABM27_RS08555 and ABM27_RS17565 | -
rxn00675_c0: Propionyladenylate:CoA propionyltransferase | CoA + Propionyladenylate → AMP + H+ + Propionyl-CoA | cytosol | 6.2.1.1, 6.2.1.17 | ABM27_RS24145 and ABM27_RS08555 and ABM27_RS17565 | -